One subsystem of AGORA2 Prevotella buccalis ATCC 35310, a genome-scale metabolic model of Prevotella buccalis ATCC 35310, version 2.01: 14 reactions and 12 genes.
Reactions are grouped by the subsystem they have in other AGORA2 strains.

reaction | equation | compartment | EC | gene rule | PMID
Amylomaltase (maltotriose) | Maltose + maltotriose → D-glucose + Maltotetraose | cytoplasm | 2.4.1.25 | HMPREF0650_RS00450 | -
beta-glucosidase (methyl-alpha-D-glucoside) | H2O + alpha-Methyl-D-glucoside ⇌ D-glucose + methanol | cytoplasm | 3.2.1.21 | HMPREF0650_RS00845 or HMPREF0650_RS06305 or HMPREF0650_RS06760 | -
beta-glucosidase | H2O + beta-Methylglucoside ⇌ D-glucose + methanol | cytoplasm | 3.2.1.21 | HMPREF0650_RS06760 or HMPREF0650_RS06305 or HMPREF0650_RS00845 | -
Amylomaltase (maltotetraose) | Maltose + Maltotetraose → D-glucose + maltopentaose | cytoplasm | 2.4.1.25 | HMPREF0650_RS00450 | -
Amylomaltase (maltopentaose) | Maltose + maltopentaose → D-glucose + Maltohexaose | cytoplasm | 2.4.1.25 | HMPREF0650_RS00450 | -
Amylomaltase (maltohexaose) | Maltose + Maltohexaose → D-glucose + maltoheptaose | cytoplasm | 2.4.1.25 | HMPREF0650_RS00450 | -
1,4-beta-D-Glucan glucohydrolase | cellobiose + H2O → 2 D-glucose | cytoplasm | 3.2.1.21 | HMPREF0650_RS06760 or HMPREF0650_RS06305 or HMPREF0650_RS00845 | -
beta-fructofuranosidase | H2O + Sucrose 6-phosphate → D-Fructose + D-Glucose 6-phosphate | cytoplasm | 3.2.1.26 | HMPREF0650_RS11870 | -
alpha,alpha-trehalose-phosphate synthase (UDP-forming) | D-Glucose 6-phosphate + UDPglucose → H+ + alpha,alpha-Trehalose 6-phosphate + UDP | cytoplasm | 2.4.1.15 | HMPREF0650_RS08645 | -
trehalose-phosphatase | H2O + alpha,alpha-Trehalose 6-phosphate → phosphate + Trehalose | cytoplasm | 3.1.3.12 | HMPREF0650_RS08645 | -
Alpha, Alpha-Trehalase | H2O + Trehalose → 2 D-glucose | cytoplasm | 3.2.1.28 | HMPREF0650_RS07625 | -
glycogen phosphorylase | Glycogen + phosphate → D-Glucose 1-phosphate | cytoplasm | - | HMPREF0650_RS08440 | -
Alpha-Glucosidase | H2O + Maltose → 2 D-glucose | cytoplasm | 3.2.1.20 | HMPREF0650_RS11860 or HMPREF0650_RS08220 or HMPREF0650_RS03675 | -
maltose O-acetyltransferase | Acetyl-CoA + Maltose ⇌ Acetyl-maltose + CoA | cytoplasm | 2.3.1.79 | HMPREF0650_RS11435 | -

Genes: HMPREF0650_RS00450, HMPREF0650_RS06760, HMPREF0650_RS06305, HMPREF0650_RS00845, HMPREF0650_RS11870, HMPREF0650_RS08440, HMPREF0650_RS11860, HMPREF0650_RS08220, HMPREF0650_RS03675, HMPREF0650_RS11435, HMPREF0650_RS08645, HMPREF0650_RS07625

Subsystem: Starch and sucrose metabolism